Cardiolipin Biosynthesis CL(22:5(4Z,7Z,10Z,13Z,16Z)/16:0/20:4(5Z,8Z,11Z,14Z)/16:0) (SMP0683291)

Organism: Rattus norvegicus
Category: Metabolite Pathway / Metabolic
Propagated by homology from SMP023395

Description:
Cardiolipin (CL) is an important component of the inner mitochondrial membrane where it constitutes about 20% of the total lipid composition. It is essential for the optimal function of numerous enzymes that are involved in mitochondrial energy metabolism (Wikipedia). Cardiolipin biosynthesis occurs mainly in the mitochondria, but there also exists an alternative synthesis route for CDP-diacylglycerol that takes place in the endoplasmic reticulum. This second route may supplement this pathway. All membrane-localized enzymes are coloured dark green in the image. First, dihydroxyacetone phosphate (or glycerone phosphate) from glycolysis is used by the cytosolic enzyme glycerol-3-phosphate dehydrogenase [NAD(+)] to synthesize sn-glycerol 3-phosphate. Second, the mitochondrial outer membrane enzyme glycerol-3-phosphate acyltransferase esterifies an acyl-group to the sn-1 position of sn-glycerol 3-phosphate to form 1-acyl-sn-glycerol 3-phosphate (lysophosphatidic acid or LPA). Third, the enzyme 1-acyl-sn-glycerol-3-phosphate acyltransferase converts LPA into phosphatidic acid (PA or 1,2-diacyl-sn-glycerol 3-phosphate) by esterifying an acyl-group to the sn-2 position of the glycerol backbone. PA is then transferred to the inner mitochondrial membrane to continue cardiolipin synthesis. Fourth, magnesium-dependent phosphatidate cytidylyltransferase catalyzes the conversion of PA into CDP-diacylglycerol. Fifth, CDP-diacylglycerol--glycerol-3-phosphate 3-phosphatidyltransferase synthesizes phosphatidylglycerophosphate (PGP). Sixth, phosphatidylglycerophosphatase and protein-tyrosine phosphatase dephosphorylates PGP to form phosphatidylglycerol (PG). Last, cardiolipin synthase catalyzes the synthesis of cardiolipin by transferring a phosphatidyl group from a second CDP-diacylglycerol to PG. It requires a divalent metal cation cofactor.

References:
PMID 15057822, PMID 22673903, PMID 15489334, PMID 15632090